A KEGG organism pathway
Organism: Brucella canis HSK A52141 (Prokaryotes > Bacteria > Alphaproteobacteria > Brucella)
Genes are placed on KEGG's reference pathway by orthology. The organism may not use every step.

[Reactions]
- L-Aspartate => 4-Phospho-L-aspartate. ATP + L-Aspartate <=> ADP + 4-Phospho-L-aspartate (R00480, EC 2.7.2.4). Catalysed by aspartate kinase: BCA52141_I2217.
- Sulfate => Adenylyl sulfate. ATP + Sulfate <=> Diphosphate + Adenylyl sulfate (R00529, EC 2.7.7.4). Catalysed by bifunctional enzyme CysN/CysC: BCA52141_I1379; sulfate adenylyltransferase subunit 2: BCA52141_I1380.
- Pyruvate + L-Aspartate 4-semialdehyde => (2S,4S)-4-Hydroxy-2,3,4,5-tetrahydrodipicolinate. L-Aspartate 4-semialdehyde + Pyruvate <=> (2S,4S)-4-Hydroxy-2,3,4,5-tetrahydrodipicolinate + H2O (R10147, EC 4.3.3.7). Catalysed by 4-hydroxy-tetrahydrodipicolinate synthase: BCA52141_I0687, BCA52141_II0623.
- (2S,4S)-4-Hydroxy-2,3,4,5-tetrahydrodipicolinate => 2,3,4,5-Tetrahydrodipicolinate. 2,3,4,5-Tetrahydrodipicolinate + NAD+ + H2O <=> (2S,4S)-4-Hydroxy-2,3,4,5-tetrahydrodipicolinate + NADH + H+ (R04198, EC 1.17.1.8). Catalysed by 4-hydroxy-tetrahydrodipicolinate reductase: BCA52141_II1493.
- (2S,4S)-4-Hydroxy-2,3,4,5-tetrahydrodipicolinate => 2,3,4,5-Tetrahydrodipicolinate. 2,3,4,5-Tetrahydrodipicolinate + NADP+ + H2O <=> (2S,4S)-4-Hydroxy-2,3,4,5-tetrahydrodipicolinate + NADPH + H+ (R04199, EC 1.17.1.8). Catalysed by 4-hydroxy-tetrahydrodipicolinate reductase: BCA52141_II1493.

[Other genes on the map]
- BCA52141_II1788: aspartate-semialdehyde dehydrogenase [K00133; EC 1.2.1.11]

Name of this pathway: Monobactam biosynthesis - Brucella canis HSK A52141
KEGG pathway bsk00261
Class: Metabolism > Biosynthesis of other secondary metabolites
